Fatty acid oxidation in Salmonella enterica subsp enterica serovar Montevideo str CT 02035320
Subsystem of AGORA2 Salmonella enterica subsp enterica serovar Montevideo str CT 02035320, a genome-scale metabolic model of Salmonella enterica subsp enterica serovar Montevideo str CT 02035320, version 2.01. It holds 10 reactions and 7 genes.

reaction | equation | compartment | EC | gene rule | PMID
acetyl-CoA C-acyltransferase (butanoyl-CoA) (r) | Acetyl-CoA + Butanoyl-CoA <-> 3-Oxohexanoyl-CoA + CoA | cytosol | 2.3.1.16 | (QX46_RS21590 or QX46_RS11505) or (QX46_RS21590 or QX46_RS06575 or QX46_RS11505) | -
acetyl-CoA C-acyltransferase (hexanoyl-CoA) (r) | Acetyl-CoA + Hexanoyl-CoA (n-C6:0CoA) <-> 3-Oxooctanoyl-CoA + CoA | cytosol | 2.3.1.16 | QX46_RS11505 or QX46_RS21590 | -
acetyl-CoA C-acyltransferase (octanoyl-CoA) (r) | Acetyl-CoA + Octanoyl-CoA (n-C8:0CoA) <-> 3-Oxodecanoyl-CoA + CoA | cytosol | 2.3.1.16 | QX46_RS11505 or QX46_RS21590 | -
acetyl-CoA C-acyltransferase (decanoyl-CoA) (r) | Acetyl-CoA + Decanoyl-CoA (n-C10:0CoA) <-> 3-Oxododecanoyl-CoA + CoA | cytosol | 2.3.1.16 | QX46_RS11505 or QX46_RS21590 | -
acetyl-CoA C-acyltransferase (dodecanoyl-CoA) (r) | Acetyl-CoA + Dodecanoyl-CoA (n-C12:0CoA) <-> 3-Oxotetradecanoyl-CoA + CoA | cytosol | 2.3.1.16 | QX46_RS11505 or QX46_RS21590 | -
acetyl-CoA C-acyltransferase (tetradecanoyl-CoA) (r) | Acetyl-CoA + Tetradecanoyl-CoA (n-C14:0CoA) <-> 3-oxopalmitoyl-CoA(4-) + CoA | cytosol | 2.3.1.16 | QX46_RS11505 or QX46_RS21590 | -
Acetyl Coenzyme A Acp Transacylase | acyl carrier protein + Acetyl-CoA <-> Acetyl-ACP + CoA | cytosol | 2.3.1.38 | QX46_RS08020 and QX46_RS08040 | -
Butyrobetainyl-CoA conversion to crotonobetainyl-CoA | gamma-butyrobetainyl-CoA + NAD+ <-> crotonobetainyl-CoA + H+ + NADH | cytosol | - | - | -
crotonobetainyl-CoA: carnitine CoA transferase | L-Carnitine + crotonobetainyl-CoA <-> L-Carnitinyl-CoA + crotonobetaine | cytosol | 2.8.3.21 | QX46_RS19780 | -
Malonyl Coenzyme A-Acp Transacylase | acyl carrier protein + Malonyl-CoA <-> CoA + Malonyl-[acyl-carrier protein] | cytosol | 2.3.1.85 | QX46_RS08035 | -